Organism: Bos taurus
Category: Metabolite Pathway / Metabolic
Propagated by homology from SMP0017235

## Reactions among these elements
1. Dihydroxyacetone phosphate + NADH => Glycerol 3-phosphate + NAD; catalysed by Glycerol-3-phosphate dehydrogenase [NAD(+)], cytoplasmic (GPD1)
2. Pentadecanoyl-CoA + Glycerol 3-phosphate => Coenzyme A + LysoPA(15:0/0:0); catalysed by Glycerol-3-phosphate acyltransferase (GNPAT), glycerol-3-phosphate acyltransferase
3. LysoPA(15:0/0:0) + Meadoyl-CoA => Coenzyme A + PA(15:0/20:3(5Z,8Z,11Z)); catalysed by 1-Acyl-sn-glycerol-3-phosphate acyltransferase (AGPAT1)
4. PA(15:0/20:3(5Z,8Z,11Z)) + Water => DG(15:0/20:3(5Z,8Z,11Z)/0:0) + Phosphate; catalysed by Phosphatidate phosphatase
5. DG(15:0/20:3(5Z,8Z,11Z)/0:0) + Oleoyl-CoA => TG(15:0/20:3(5Z,8Z,11Z)/18:1(9Z)) + Coenzyme A; catalysed by Diacylglycerol O-acyltransferase

## Proteins
Glycerol-3-phosphate dehydrogenase [NAD(+)], cytoplasmic (GPD1, Q5EA88)

## Metabolites
Coenzyme A; DG(15:0/20:3(5Z,8Z,11Z)/0:0); Dihydroxyacetone phosphate; Glycerol 3-phosphate; Hydrogen Ion; LysoPA(15:0/0:0); Meadoyl-CoA; NAD; NADH; Oleoyl-CoA; PA(15:0/20:3(5Z,8Z,11Z)); Pentadecanoyl-CoA; Phosphate; TG(15:0/20:3(5Z,8Z,11Z)/18:1(9Z)); Water

## Summary
A triglyceride (TG, triacylglycerol, TAG, or triacylglyceride) is an ester derived from glycerol and three fatty acids. Triglycerides are the main constituents of body fat in humans and other animals, as well as vegetable fat. They are also present in the blood to enable the bidirectional transference of adipose fat and blood glucose from the liver, and are a major component of human skin oils. (Wikipedia) De novo biosynthesis of triglycerides is also known as the phosphatidic acid pathway, and it is mainly associated with the liver and adipose tissue. All membrane-localized enzymes are coloured dark green in the image. First, dihydroxyacetone phosphate (or glycerone phosphate) from glycolysis is used by the cytosolic enzyme glycerol-3-phosphate dehydrogenase [NAD(+)] to synthesize sn-glycerol 3-phosphate. Second, the mitochondrial outer membrane enzyme glycerol-3-phosphate acyltransferase esterifies an acyl-group to the sn-1 position of sn-glycerol 3-phosphate to form 1-acyl-sn-glycerol 3-phosphate (lysophosphatidic acid or LPA). The next three steps are localized to the endoplasmic reticulum membrane. The enzyme 1-acyl-sn-glycerol-3-phosphate acyltransferase converts LPA into phosphatidic acid (1,2-diacyl-sn-glycerol 3-phosphate) by esterifying an acyl-group to the sn-2 position of the glycerol backbone. Next, magnesium-dependent phosphatidate phosphatase catalyzes the conversion of phosphatidic acid into diacylglycerol. Last, the enzyme diacylglycerol O-acyltransferase synthesizes triacylglycerol from diacylglycerol and a fatty acyl-CoA.

## References
PMID 16305752, PMID 16276094, PMID 11860120, PMID 19393038, PMID 11827942, PMID 12077321

Pathway: De Novo Triacylglycerol Biosynthesis TG(15:0/20:3(5Z,8Z,11Z)/18:1(9Z)) (SMP0151559)